One subsystem of Path2Models BMID000000142553, a genome-scale metabolic model of Emticicia oligotrophica (strain DSM 17448 / GPTSA100-15): 17 reactions and 16 genes.
The model assigns no subsystems; reactions are grouped by the KEGG pathway of their KEGG reaction, so a group may be only a fragment of its pathway. Arrows are two-way because the pipeline did not curate directions.

1. pyruvate:pyruvate acetaldehydetransferase (decarboxylating), EC 2.2.1.6, 4.1.3.18
   H(+) + 2 pyruvate <-> CO(2) + 2-acetyllactate  (intracellular)
   Genes: Emtol_1797 or Emtol_1798

2. 2,3-Dihydroxy-3-methylbutanoate:NADP+ oxidoreductase (isomerizing), EC 1.1.1.86
   H(+) + 2-acetyllactate + NADPH <-> NADP(+) + 2,3-dihydroxy-3-methylbutanoate  (intracellular)
   Genes: Emtol_1799

3. 2,3-Dihydroxy-3-methylbutanoate hydro-lyase, EC 4.2.1.9
   2,3-dihydroxy-3-methylbutanoate <-> H2O + 3-methyl-2-oxobutanoate  (intracellular)
   Genes: Emtol_0704 or Emtol_1796

4. L-Valine:2-oxoglutarate aminotransferase, EC 2.6.1.42, 2.6.1.6
   3-methyl-2-oxobutanoate + L-glutamate <-> L-valine zwitterion + 2-oxoglutarate  (intracellular)
   Genes: Emtol_1470 or Emtol_1486 or Emtol_4255

5. 5,10-Methylenetetrahydrofolate:3-methyl-2-oxobutanoate hydroxymethyltransferase, EC 2.1.2.11
   (6R)-5,10-methylenetetrahydrofolate + H2O + 3-methyl-2-oxobutanoate <-> (6S)-5,6,7,8-tetrahydrofolate + 2-dehydropantoate  (intracellular)
   Genes: Emtol_1635

6. L-aspartate 1-carboxy-lyase (beta-alanine-forming), EC 4.1.1.11, 4.1.1.15
   H(+) + L-aspartate(1-) <-> CO(2) + beta-alanine zwitterion  (intracellular)
   Genes: Emtol_0852

7. (R)-Pantoate:beta-alanine ligase (AMP-forming), EC 6.3.2.1
   H(+) + diphosphate(3-) + AMP + (R)-pantothenate <-> beta-alanine zwitterion + ATP + (R)-pantoate  (intracellular)
   Genes: Emtol_0952

8. Pantothenate amidohydrolase, EC 3.5.1.22
   H2O + (R)-pantothenate <-> beta-alanine zwitterion + (R)-pantoate  (intracellular)
   Genes: Emtol_0952

9. N-[(R)-4'-Phosphopantothenoyl]-L-cysteine carboxy-lyase, EC 4.1.1.36
   H(+) + N-[(R)-4-phosphonatopantothenoyl]-L-cysteinate <-> CO(2) + D-pantetheine 4'-phosphate  (intracellular)
   Genes: Emtol_0725

10. ATP:pantothenate 4'-phosphotransferase, EC 2.7.1.33, 2.7.1.34
   H(+) + D-pantetheine 4'-phosphate + ADP <-> pantetheine + ATP  (intracellular)
   Genes: Emtol_1416 or Emtol_3697

11. ATP:pantetheine-4'-phosphate adenylyltransferase, EC 2.7.7.3
   H(+) + ATP + D-pantetheine 4'-phosphate <-> diphosphate(3-) + 3'-dephospho-CoA(2-)  (intracellular)
   Genes: Emtol_2808

12. ATP:dephospho-CoA 3'-phosphotransferase, EC 2.7.1.24
   H(+) + CoA + ADP <-> ATP + 3'-dephospho-CoA(2-)  (intracellular)
   Genes: Emtol_2960

13. Dephospho-CoA nucleotidohydrolase, EC 3.6.1.9
   H2O + 3'-dephospho-CoA(2-) <-> 2 H(+) + AMP + D-pantetheine 4'-phosphate  (intracellular)
   Genes: Emtol_2808

14. (R)-4'-Phosphopantothenate:L-cysteine ligase, EC 6.3.2.5
   H(+) + diphosphate(3-) + AMP + N-[(R)-4-phosphonatopantothenoyl]-L-cysteinate <-> ATP + (R)-4'-phosphopantothenate + L-cysteine zwitterion  (intracellular)
   Genes: Emtol_0725

15. (R)-4'-Phosphopantothenate:L-cysteine ligase, EC 6.3.2.5
   (R)-4'-phosphopantothenate + L-cysteine zwitterion + CTP(3-) <-> H(+) + diphosphate(3-) + CMP + N-[(R)-4-phosphonatopantothenoyl]-L-cysteinate  (intracellular)
   Genes: Emtol_0725

16. ATP:pantothenate 4'-phosphotransferase, EC 2.7.1.33
   H(+) + N-[(R)-4-phosphonatopantothenoyl]-L-cysteinate + ADP <-> ATP + N-[(R)-pantothenoyl]-L-cysteinate  (intracellular)
   Genes: Emtol_1416 or Emtol_3697

17. ATP:pantothenate 4'-phosphotransferase, EC 2.7.1.33
   H(+) + (R)-4'-phosphopantothenate + ADP <-> ATP + (R)-pantothenate  (intracellular)
   Genes: Emtol_1416 or Emtol_3697

Subsystem: Pantothenate and CoA biosynthesis